One subsystem of No description (dengxiao01/model_contorl), a genome-scale metabolic model of Geobacter metallireducens GS-15: 7 reactions and 6 genes.
The model file names no subsystems; reactions are grouped by the subsystem or pathway that their identifiers have in BiGG, VMH, KEGG or MetaCyc, so a group may be only a fragment of its pathway.

- D-glutamate <=> L-glutamate in the generic compartment 1. mnxr100288 (EC 5.1.1.3), encoded by murI;Gmet_0547.
- L-alanine + UDP-N-acetyl-alpha-D-muramate + ATP <=> H(+) + ADP + UDP-N-acetyl-alpha-D-muramoyl-L-alanine + phosphate in the generic compartment 1. mnxr152000 (EC 6.3.2.8), encoded by murC;Gmet_0413.
- UDP-N-acetyl-alpha-D-muramate + NADP(+) <=> H(+) + UDP-N-acetyl-3-O-(1-carboxyvinyl)-alpha-D-glucosamine + NADPH in the generic compartment 1. mnxr152004 (EC 1.1.1.158, 1.3.1.98), encoded by murB;Gmet_0414.
- UDP-N-acetyl-alpha-D-glucosamine + phosphoenolpyruvate <=> UDP-N-acetyl-3-O-(1-carboxyvinyl)-alpha-D-glucosamine + phosphate in the generic compartment 1. mnxr146653 (EC 2.5.1.7), encoded by murA;Gmet_0382.
- alpha-D-glucosamine 6-phosphate <=> alpha-D-glucosamine 1-phosphate in the generic compartment 1. mnxr188639 (EC 5.4.2.10), encoded by glmM;Gmet_1886.
- acetyl-CoA + alpha-D-glucosamine 1-phosphate <=> N-acetyl-alpha-D-glucosamine 1-phosphate + H(+) + CoA in the generic compartment 1. mnxr109490 (EC 2.3.1.157, 2.3.1.4), encoded by glmU;Gmet_0103.
- UTP + N-acetyl-alpha-D-glucosamine 1-phosphate + H(+) <=> UDP-N-acetyl-alpha-D-glucosamine + diphosphate in the generic compartment 1. mnxr106519 (EC 2.7.7.23), encoded by glmU;Gmet_0103.

Subsystem: Cell Envelope Biosynthesis